# Cardiolipin Biosynthesis CL(14:0/a-15:0/18:0/24:0) (SMP0299625)

Organism: Mus musculus
Category: Metabolite Pathway / Metabolic

## Description
Cardiolipin (CL) is an important component of the inner mitochondrial membrane where it constitutes about 20% of the total lipid composition. It is essential for the optimal function of numerous enzymes that are involved in mitochondrial energy metabolism (Wikipedia). Cardiolipin biosynthesis occurs mainly in the mitochondria, but there also exists an alternative synthesis route for CDP-diacylglycerol that takes place in the endoplasmic reticulum. This second route may supplement this pathway. All membrane-localized enzymes are coloured dark green in the image. First, dihydroxyacetone phosphate (or glycerone phosphate) from glycolysis is used by the cytosolic enzyme glycerol-3-phosphate dehydrogenase [NAD(+)] to synthesize sn-glycerol 3-phosphate. Second, the mitochondrial outer membrane enzyme glycerol-3-phosphate acyltransferase esterifies an acyl-group to the sn-1 position of sn-glycerol 3-phosphate to form 1-acyl-sn-glycerol 3-phosphate (lysophosphatidic acid or LPA). Third, the enzyme 1-acyl-sn-glycerol-3-phosphate acyltransferase converts LPA into phosphatidic acid (PA or 1,2-diacyl-sn-glycerol 3-phosphate) by esterifying an acyl-group to the sn-2 position of the glycerol backbone. PA is then transferred to the inner mitochondrial membrane to continue cardiolipin synthesis. Fourth, magnesium-dependent phosphatidate cytidylyltransferase catalyzes the conversion of PA into CDP-diacylglycerol. Fifth, CDP-diacylglycerol--glycerol-3-phosphate 3-phosphatidyltransferase synthesizes phosphatidylglycerophosphate (PGP). Sixth, phosphatidylglycerophosphatase and protein-tyrosine phosphatase dephosphorylates PGP to form phosphatidylglycerol (PG). Last, cardiolipin synthase catalyzes the synthesis of cardiolipin by transferring a phosphatidyl group from a second CDP-diacylglycerol to PG. It requires a divalent metal cation cofactor.

## References
PMID 3027100, PMID 3755721, PMID 3015943, PMID 1721057, PMID 16682971, PMID 16141072